De Novo Triacylglycerol Biosynthesis TG(24:0/16:0/22:4(7Z,10Z,13Z,16Z)) (SMP0020127, PW021002)

Organism: Homo sapiens
Category: Metabolic

Reactions
1. NADH + Dihydroxyacetone phosphate + Hydrogen Ion => NAD + Glycerol 3-phosphate; enzyme: Glycerol-3-phosphate dehydrogenase [NAD(+)], cytoplasmic (GPD1)
2. Tetracosanoyl-CoA + Glycerol 3-phosphate => Coenzyme A + LPA(24:0/0:0); enzyme: Glycerol-3-phosphate acyltransferase 1, mitochondrial (GPAM)
3. Palmityl-CoA + LPA(24:0/0:0) => Coenzyme A + PA(24:0/16:0); enzyme: 1-acyl-sn-glycerol-3-phosphate acyltransferase alpha (AGPAT1)
4. Water + PA(24:0/16:0) => Phosphate + DG(24:0/16:0/0:0); enzyme: Phosphatidate phosphatase LPIN1 (LPIN1)
5. DG(24:0/16:0/0:0) + Adrenoyl-CoA => Coenzyme A + TG(24:0/16:0/22:4(7Z,10Z,13Z,16Z)); enzyme: Diacylglycerol O-acyltransferase 1 (DGAT1)

Linked pathways
Glycolysis via Dihydroxyacetone phosphate

Proteins
Glycerol-3-phosphate acyltransferase 1, mitochondrial (GPAM, Q9HCL2); Glycerol-3-phosphate dehydrogenase [NAD(+)], cytoplasmic (GPD1, P21695); 1-acyl-sn-glycerol-3-phosphate acyltransferase alpha (AGPAT1, Q99943); Diacylglycerol O-acyltransferase 1 (DGAT1, O75907); Phosphatidate phosphatase LPIN1 (LPIN1, Q14693)

Metabolites
Adrenoyl-CoA; Coenzyme A; DG(24:0/16:0/0:0); Dihydroxyacetone phosphate; Glycerol 3-phosphate; Hydrogen Ion; LPA(24:0/0:0); NAD; NADH; PA(24:0/16:0); Palmityl-CoA; Phosphate; TG(24:0/16:0/22:4(7Z,10Z,13Z,16Z)); Tetracosanoyl-CoA; Water

Summary
A triglyceride (TG, triacylglycerol, TAG, or triacylglyceride) is an ester derived from glycerol and three fatty acids. Triglycerides are the main constituents of body fat in humans and other animals, as well as vegetable fat. They are also present in the blood to enable the bidirectional transference of adipose fat and blood glucose from the liver, and are a major component of human skin oils. (Wikipedia) De novo biosynthesis of triglycerides is also known as the phosphatidic acid pathway, and it is mainly associated with the liver and adipose tissue. All membrane-localized enzymes are coloured dark green in the image. First, dihydroxyacetone phosphate (or glycerone phosphate) from glycolysis is used by the cytosolic enzyme glycerol-3-phosphate dehydrogenase [NAD(+)] to synthesize sn-glycerol 3-phosphate. Second, the mitochondrial outer membrane enzyme glycerol-3-phosphate acyltransferase esterifies an acyl-group to the sn-1 position of sn-glycerol 3-phosphate to form 1-acyl-sn-glycerol 3-phosphate (lysophosphatidic acid or LPA). The next three steps are localized to the endoplasmic reticulum membrane. The enzyme 1-acyl-sn-glycerol-3-phosphate acyltransferase converts LPA into phosphatidic acid (1,2-diacyl-sn-glycerol 3-phosphate) by esterifying an acyl-group to the sn-2 position of the glycerol backbone. Next, magnesium-dependent phosphatidate phosphatase catalyzes the conversion of phosphatidic acid into diacylglycerol. Last, the enzyme diacylglycerol O-acyltransferase synthesizes triacylglycerol from diacylglycerol and a fatty acyl-CoA.

References
PMID 18238778, PMID 21873652, PMID 16214399, PMID 8944226, PMID 24549054, PMID 7772607, PMID 14702039, PMID 17974005